Organism: Homo sapiens
Category: Metabolic

## Steps
1. NADH + Dihydroxyacetone phosphate + Hydrogen Ion => NAD + Glycerol 3-phosphate; enzyme: Glycerol-3-phosphate dehydrogenase [NAD(+)], cytoplasmic (GPD1)
2. Linoleoyl-CoA + Glycerol 3-phosphate => Coenzyme A + LPA(18:2(9Z,12Z)/0:0); enzyme: Glycerol-3-phosphate acyltransferase 1, mitochondrial (GPAM)
3. Eicosanoyl-CoA + LPA(18:2(9Z,12Z)/0:0) => Coenzyme A + PA(18:2(9Z,12Z)/20:0); enzyme: 1-acyl-sn-glycerol-3-phosphate acyltransferase alpha (AGPAT1)
4. PA(18:2(9Z,12Z)/20:0) + Water => DG(18:2(9Z,12Z)/20:0/0:0) + Phosphate; enzyme: Phosphatidate phosphatase LPIN1 (LPIN1)
5. Docosahexaenoyl-CoA + DG(18:2(9Z,12Z)/20:0/0:0) => Coenzyme A + TG(18:2(9Z,12Z)/20:0/22:6(4Z,7Z,10Z,13Z,16Z,19Z)); enzyme: Diacylglycerol O-acyltransferase 1 (DGAT1)

## Linked pathways
Glycolysis via Dihydroxyacetone phosphate

## Proteins
Glycerol-3-phosphate acyltransferase 1, mitochondrial (GPAM, Q9HCL2); Glycerol-3-phosphate dehydrogenase [NAD(+)], cytoplasmic (GPD1, P21695); 1-acyl-sn-glycerol-3-phosphate acyltransferase alpha (AGPAT1, Q99943); Diacylglycerol O-acyltransferase 1 (DGAT1, O75907); Phosphatidate phosphatase LPIN1 (LPIN1, Q14693)

## Metabolites
Coenzyme A; DG(18:2(9Z,12Z)/20:0/0:0); Dihydroxyacetone phosphate; Docosahexaenoyl-CoA; Eicosanoyl-CoA; Glycerol 3-phosphate; Hydrogen Ion; LPA(18:2(9Z,12Z)/0:0); Linoleoyl-CoA; NAD; NADH; PA(18:2(9Z,12Z)/20:0); Phosphate; TG(18:2(9Z,12Z)/20:0/22:6(4Z,7Z,10Z,13Z,16Z,19Z)); Water

## Summary
A triglyceride (TG, triacylglycerol, TAG, or triacylglyceride) is an ester derived from glycerol and three fatty acids. Triglycerides are the main constituents of body fat in humans and other animals, as well as vegetable fat. They are also present in the blood to enable the bidirectional transference of adipose fat and blood glucose from the liver, and are a major component of human skin oils. (Wikipedia) De novo biosynthesis of triglycerides is also known as the phosphatidic acid pathway, and it is mainly associated with the liver and adipose tissue. All membrane-localized enzymes are coloured dark green in the image. First, dihydroxyacetone phosphate (or glycerone phosphate) from glycolysis is used by the cytosolic enzyme glycerol-3-phosphate dehydrogenase [NAD(+)] to synthesize sn-glycerol 3-phosphate. Second, the mitochondrial outer membrane enzyme glycerol-3-phosphate acyltransferase esterifies an acyl-group to the sn-1 position of sn-glycerol 3-phosphate to form 1-acyl-sn-glycerol 3-phosphate (lysophosphatidic acid or LPA). The next three steps are localized to the endoplasmic reticulum membrane. The enzyme 1-acyl-sn-glycerol-3-phosphate acyltransferase converts LPA into phosphatidic acid (1,2-diacyl-sn-glycerol 3-phosphate) by esterifying an acyl-group to the sn-2 position of the glycerol backbone. Next, magnesium-dependent phosphatidate phosphatase catalyzes the conversion of phosphatidic acid into diacylglycerol. Last, the enzyme diacylglycerol O-acyltransferase synthesizes triacylglycerol from diacylglycerol and a fatty acyl-CoA.

## References
PMID 18238778, PMID 21873652, PMID 16214399, PMID 8944226, PMID 24549054, PMID 7772607, PMID 14702039, PMID 17974005

Pathway: De Novo Triacylglycerol Biosynthesis TG(18:2(9Z,12Z)/20:0/22:6(4Z,7Z,10Z,13Z,16Z,19Z)) (SMP0024177, PW025052)